Pyrimidine synthesis in Escherichia coli FRIK1990
Subsystem of AGORA2 Escherichia coli FRIK1990, a genome-scale metabolic model of Escherichia coli FRIK1990, version 2.01. It holds 23 reactions and 22 genes.

reaction | equation | compartment | EC | gene rule | PMID
CBPS: Carbamoyl-Phosphate Synthase (Glutamine-Hydrolysing) | 2 ATP + L-glutamine + H2O + Bicarbonate => 2 ADP + Carbamoyl phosphate + L-glutamate + 2 H+ + phosphate | cytosol | 6.3.5.5 | 1005478.3.11_4.peg or 1005478.3.12_1.peg | -
ASPCT: aspartate carbamoyltransferase | L-aspartate + Carbamoyl phosphate => N-Carbamoyl-L-aspartate + H+ + phosphate | cytosol | 2.1.3.2 | 1005478.3.5011_5.peg | -
DHORTS: Dihydroorotase | (S)-dihydroorotate + H2O <=> N-Carbamoyl-L-aspartate + H+ | cytosol | 3.5.2.3 | 1005478.3.1365_6.peg | -
CTPS2: CTP Synthase (Glutamine) | ATP + L-glutamine + H2O + UTP => ADP + CTP + L-glutamate + 2 H+ + phosphate | cytosol | 6.3.4.2 | 1005478.3.3434_19.peg | -
DHORD2: dihydoorotic acid dehydrogenase (quinone8) | (S)-dihydroorotate + Ubiquinone-8 => Orotate + Ubiquinol-8 | cytosol | 1.3.5.2 | 1005478.3.1071_12.peg | -
OROTPT: Orotidine-5-phosphate pyrophosphate phosphoribosyltransferase | Orotate + 5-Phospho-alpha-D-ribose 1-diphosphate => Orotidine 5-phosphate + Diphosphate | cytosol | 2.4.2.10 | 1005478.3.4343_13.peg | -
OMPDC: Orotidine-5-Phosphate Decarboxylase | H+ + Orotidine 5-phosphate => CO2 + UMP | cytosol | 4.1.1.23 | 1005478.3.1741_14.peg | -
DHORD5: dihydroorotic acid (menaquinone-8) | (S)-dihydroorotate + Menaquinone 8 => Menaquinol 8 + Orotate | cytosol | 1.3.5.2 | 1005478.3.1071_12.peg | -
URIK1: Uridine Kinase (ATP:Uridine) | ATP + Uridine => ADP + H+ + UMP | cytosol | 2.7.1.213, 2.7.1.48 | ECFRIK1990_RS14995 or WP_001295424.1 or (WP_000808390.1 or ECFRIK1990_RS19330) | -
URIK10: cytidine kinase (dCTP:Cytidine) | Cytidine + dCTP => CMP + dCDP + H+ | cytosol | 2.7.1.48 | ECFRIK1990_RS14995 or (ECFRIK1990_RS19330 or WP_000808390.1) | -
URIK11: cytidine kinase (dUTP:Cytidine) | Cytidine + dUTP => CMP + dUDP + H+ | cytosol | 2.7.1.48 | ECFRIK1990_RS14995 or (WP_000808390.1 or ECFRIK1990_RS19330) | -
URIK12: cytidine kinase (dATP:Cytidine) | Cytidine + dATP => CMP + dADP + H+ | cytosol | 2.7.1.48 | ECFRIK1990_RS14995 or (WP_000808390.1 or ECFRIK1990_RS19330) | -
URIK13: cytidine kinase (dGTP:Cytidine) | Cytidine + dGTP => CMP + dGDP + H+ | cytosol | 2.7.1.48 | ECFRIK1990_RS14995 or (WP_000808390.1 or ECFRIK1990_RS19330) | -
URIK14: cytidine kinase (dTTP:Cytidine) | Cytidine + dTTP => CMP + dTDP + H+ | cytosol | 2.7.1.48 | ECFRIK1990_RS14995 or (WP_000808390.1 or ECFRIK1990_RS19330) | -
URIK2: uridine kinase (GTP:Uridine) | GTP + Uridine => GDP + H+ + UMP | cytosol | 2.7.1.48 | ECFRIK1990_RS14995 or WP_001295424.1 or (ECFRIK1990_RS19330 or WP_000808390.1) | -
URIK3: uridine kinase (ITP:Uridine) | ITP(3-) + Uridine => H+ + IDP(3-) + UMP | cytosol | 2.7.1.48 | ECFRIK1990_RS14995 or WP_001295424.1 or (ECFRIK1990_RS19330 or WP_000808390.1) | -
URIK4: uridine kinase (UTP:Uridine) | Uridine + UTP => H+ + UDP + UMP | cytosol | 2.7.1.48 | ECFRIK1990_RS14995 or (ECFRIK1990_RS19330 or WP_000808390.1) | -
URIK5: uridine kinase (dCTP:Uridine) | dCTP + Uridine => dCDP + H+ + UMP | cytosol | 2.7.1.48 | ECFRIK1990_RS14995 or (ECFRIK1990_RS19330 or WP_000808390.1) | -
URIK6: uridine kinase (dUTP:Uridine) | dUTP + Uridine => dUDP + H+ + UMP | cytosol | 2.7.1.48 | ECFRIK1990_RS14995 or (WP_000808390.1 or ECFRIK1990_RS19330) | -
URIK7: uridine kinase (dATP:Uridine) | dATP + Uridine => dADP + H+ + UMP | cytosol | 2.7.1.48 | ECFRIK1990_RS14995 or (WP_000808390.1 or ECFRIK1990_RS19330) | -
URIK8: uridine kinase (dGTP:Uridine) | dGTP + Uridine => dGDP + H+ + UMP | cytosol | 2.7.1.48 | ECFRIK1990_RS14995 or (WP_000808390.1 or ECFRIK1990_RS19330) | -
URIK9: uridine kinase (dTTP:Uridine) | dTTP + Uridine => dTDP + H+ + UMP | cytosol | 2.7.1.48 | ECFRIK1990_RS14995 or (ECFRIK1990_RS19330 or WP_000808390.1) | -
YUMPS: yUMP synthetase | alpha-D-Ribose 5-phosphate + uracil <=> H2O + Pseudouridine 5-phosphate | cytosol | 4.2.1.70 | (ECFRIK1990_RS21380 and ECFRIK1990_RS16585) or ((WP_000846342.1 or ECFRIK1990_RS07560) and ECFRIK1990_RS00205 and ECFRIK1990_RS15930 and ECFRIK1990_RS09770 and (ECFRIK1990_RS18285 or WP_000079092.1) and ECFRIK1990_RS08330) | -

Genes: 1005478.3.5011_5.peg, 1005478.3.11_4.peg, 1005478.3.12_1.peg, 1005478.3.3434_19.peg, 1005478.3.1071_12.peg, 1005478.3.1365_6.peg, 1005478.3.1741_14.peg, 1005478.3.4343_13.peg, ECFRIK1990_RS14995, WP_001295424.1, WP_000808390.1, ECFRIK1990_RS19330, ECFRIK1990_RS21380, ECFRIK1990_RS16585, WP_000846342.1, ECFRIK1990_RS07560, ECFRIK1990_RS00205, ECFRIK1990_RS15930, ECFRIK1990_RS09770, ECFRIK1990_RS18285, WP_000079092.1, ECFRIK1990_RS08330